P1_H11 (Mvgnu/glyclact): Alternate Carbon source
Organism: an organism or community that the file does not name
3 reactions and 2 genes.
The model file names no subsystems; reactions are grouped by the subsystem or pathway that their identifiers have in BiGG, VMH, KEGG or MetaCyc, so a group may be only a fragment of its pathway.

reaction | equation | compartment | EC | gene rule | PMID
D Galactosamine transport via PEPPyr  periplasm | D Galactosamine C6H13NO5 [periplasm] + Phosphoenolpyruvate [cytosol] => D Galactosamine 6 phosphate C6H14NO8P [cytosol] + Pyruvate [cytosol] | several | - | NHGGOKFI_03832 | -
N Acetyl D Galactosamine 6 phosphate isomerase | D Galactosamine 6 phosphate C6H14NO8P + H2O => Ammonium + D-Tagatose 6-phosphate | cytosol | 5.3.1.- | - | -
Raffinose hydrolase | H2O + Raffinose => D-Fructose + Melibiose | periplasm | 3.2.1.26 | NHGGOKFI_01488 | -

Genes: NHGGOKFI_03832, NHGGOKFI_01488